Fatty Acid Degradation in Bacillus subtilis subsp. subtilis str. 168
Subsystem of yl2_transposed_filled_constrained (YahyaFarooqi/AntiGEM), a genome-scale metabolic model of Bacillus subtilis subsp. subtilis str. 168. It holds 5 reactions and 9 genes.
The model file names no subsystems; reactions are grouped by the subsystem or pathway that their identifiers have in BiGG, VMH, KEGG or MetaCyc, so a group may be only a fragment of its pathway.

1. Acyl-CoA dehydrogenase (hexanoyl-CoA) (ACOAD2), EC 1.3.1.44
   H+ + Trans-Hex-2-enoyl-CoA + NADH ⇌ Hexanoyl-CoA (n-C6:0CoA) + NAD+  (cytosol)
   Genes: acdA or mmgC
   MetaNetX MNXR95308

2. Acyl-CoA dehydrogenase (butanoyl-CoA) (ACOAD1), EC 1.3.1.44, 1.3.99.2, 1.3.1.9
   Crotonoyl-CoA + H+ + NADH ⇌ Butanoyl-CoA + NAD+  (cytosol)
   Genes: fadE or mmgC or acdA or ldeJ or ydbM
   KEGG R01171; MetaNetX MNXR95305

3. Acyl-CoA dehydrogenase (octanoyl-CoA) (ACOAD3), EC 1.3.99.3
   NAD+ + Octanoyl-CoA (n-C8:0CoA) ⇌ H+ + NADH + Trans-Oct-2-enoyl-CoA  (cytosol)
   Genes: mmgC or acdA
   MetaNetX MNXR95310

4. Acyl-CoA dehydrogenase (tetradecanoyl-CoA) (ACOAD6), EC 1.3.99.3
   NAD+ + Tetradecanoyl-CoA (n-C14:0CoA) ⇌ H+ + NADH + Trans-Tetradec-2-enoyl-CoA  (cytosol)
   Genes: acdA or mmgC
   MetaNetX MNXR95315

5. Fatty acid  CoA ligase  octadecanoate (FACOAL180_2), EC 6.2.1.3
   ATP + CoA + Octadecanoate (n-C18:0) ⇌ AMP + Diphosphate + Stearyl CoA n C180CoA  (cytosol)
   Genes: lcfB or yhfT or ldeI or lcfA
   Rhea 33618, 33616; MetaNetX MNXR99164